Murein Recycling in an organism or community that the file does not name
Subsystem of SRR9205638.asm1 (Gibbons-Lab/2021_microbiome_course_data), a genome-scale metabolic model of an organism or community that the file does not name. It holds 23 reactions and 10 genes.
The model file names no subsystems; reactions are grouped by the subsystem or pathway that their identifiers have in BiGG, VMH, KEGG or MetaCyc, so a group may be only a fragment of its pathway.

reaction | equation | compartment | EC | gene rule | PMID
L-alanyl-gamma-L-glutamate peptidase | L-alanine-L-glutamate + H2O => L-Alanine + L-Glutamate | cytosol | 3.4.13.18 | k141_15_13 | -
Murein D,D-endopeptidase (murein3px4p) (periplasm) | H2O + Two disacharide linked murein units, tripeptide crosslinked tetrapeptide (A2pm->D-ala) (middle of chain) => Two linked disacharide tetrapeptide and tripeptide murein units (uncrosslinked, middle of chain) | periplasm | - | k141_49_22 | -
Murein lytic transglycosylase (murein4p3p) (periplasm) | Two linked disacharide tetrapeptide and tripeptide murein units (uncrosslinked, middle of chain) => N-Acetyl-D-glucosamine(anhydrous)N-Acetylmuramyl-tripeptide + N-Acetyl-D-glucosamine(anhydrous)N-Acetylmuramyl-tetrapeptide | periplasm | - | k141_61_385 | -
N-Acetyl-D-glucosamine(anhydrous)N-Acetylmuramyl-tripeptide amidase (periplasm) | N-Acetyl-D-glucosamine(anhydrous)N-Acetylmuramyl-tripeptide + H2O => L-alanine-D-glutamate-meso-2,6-diaminoheptanedioate + N-Acetyl-D-glucosamine(anhydrous)N-Acetylmuramic acid | periplasm | - | k141_42_37 | -
Tripeptide (LalaDgluMdap) transport via ABC system (periplasm) | L-alanine-D-glutamate-meso-2,6-diaminoheptanedioate [periplasm] + ATP [cytosol] + H2O [cytosol] => L-alanine-D-glutamate-meso-2,6-diaminoheptanedioate [cytosol] + ADP [cytosol] + H+ [cytosol] + Phosphate [cytosol] | several | - | - | -
UDP-N-acetylmuramate:L-alanyl-gamma-D-glutamyl-meso-diaminopimelate ligase | L-alanine-D-glutamate-meso-2,6-diaminoheptanedioate + ATP + UDP-N-acetylmuramate => ADP + H+ + Phosphate + UDP-N-acetylmuramoyl-L-alanyl-D-gamma-glutamyl-meso-2,6-diaminopimelate | cytosol | - | k141_19_279 | -
N-Acetyl-D-glucosamine(anhydrous)N-Acetylmuramyl-tetrapeptide amidase (periplasm) | N-Acetyl-D-glucosamine(anhydrous)N-Acetylmuramyl-tetrapeptide + H2O => L-alanine-D-glutamate-meso-2,6-diaminoheptanedioate-D-alanine + N-Acetyl-D-glucosamine(anhydrous)N-Acetylmuramic acid | periplasm | - | k141_42_37 | -
Tetrapeptide (LalaDgluMdapDala) transport via ABC system (periplasm) | L-alanine-D-glutamate-meso-2,6-diaminoheptanedioate-D-alanine [periplasm] + ATP [cytosol] + H2O [cytosol] => L-alanine-D-glutamate-meso-2,6-diaminoheptanedioate-D-alanine [cytosol] + ADP [cytosol] + H+ [cytosol] + Phosphate [cytosol] | several | - | - | -
Tetrapeptide L,D-carboxypeptidase | L-alanine-D-glutamate-meso-2,6-diaminoheptanedioate-D-alanine + H2O => L-alanine-D-glutamate-meso-2,6-diaminoheptanedioate + D-Alanine | cytosol | - | k141_34_112 | -
UDP-N-acetylmuramate:L-alanyl-gamma-D-glutamyl-meso-diaminopimelate-D-alanine ligase | L-alanine-D-glutamate-meso-2,6-diaminoheptanedioate-D-alanine + ATP + UDP-N-acetylmuramate => ADP + H+ + Phosphate + UDP-N-acetylmuramoyl-L-alanyl-D-gamma-glutamyl-meso-2,6-diaminopimelate-D-alanine | cytosol | - | k141_19_279 | -
UDP-N-acetylmuramoyl-L-alanyl-D-gamma-glutamyl-meso-2,6-diaminopimelate-D-alanine L,D-carboxypeptidase | H2O + UDP-N-acetylmuramoyl-L-alanyl-D-gamma-glutamyl-meso-2,6-diaminopimelate-D-alanine => D-Alanine + UDP-N-acetylmuramoyl-L-alanyl-D-gamma-glutamyl-meso-2,6-diaminopimelate | cytosol | - | k141_34_112 | -
GlcNAc-anhMurNAc tetrapeptide transport in via proton symport (periplasm) | N-Acetyl-D-glucosamine(anhydrous)N-Acetylmuramyl-tetrapeptide [periplasm] + H+ [periplasm] => N-Acetyl-D-glucosamine(anhydrous)N-Acetylmuramyl-tetrapeptide [cytosol] + H+ [cytosol] | several | - | - | -
N-Acetyl-D-glucosamine(anhydrous)N-Acetylmuramyl-tetrapeptide beta -1,4-N-acetylglucosaminidase | N-Acetyl-D-glucosamine(anhydrous)N-Acetylmuramyl-tetrapeptide + H2O => N-Acetyl-D-glucosamine + 1,6-anhydrous-N-Acetylmuramyl-tetrapeptide | cytosol | - | k141_43_71 | -
N-acetylglucosamine kinase | N-Acetyl-D-glucosamine + ATP => N-Acetyl-D-glucosamine 6-phosphate + ADP + H+ | cytosol | 2.7.1.59 | - | -
Anhydrous-N-Acetylmuramyl-tetrapeptide L,D-carboxypeptidase | 1,6-anhydrous-N-Acetylmuramyl-tetrapeptide + H2O => D-Alanine + 1,6-anhydrous-N-Acetylmuramyl-tripeptide | cytosol | - | k141_34_112 | -
Anhydrous-N-Acetylmuramyl-tripeptide amidase | 1,6-anhydrous-N-Acetylmuramyl-tripeptide + H2O => L-alanine-D-glutamate-meso-2,6-diaminoheptanedioate + 1,6-anhydrous-N-Acetylmuramate | cytosol | - | - | -
1,6-anhydrous-N-Acetylmuramate kinase | 1,6-anhydrous-N-Acetylmuramate + ATP + H2O => N-acetylmuramate 6-phosphate + ADP + H+ | cytosol | - | - | -
Murein D,D-endopeptidase (murein4px4px4p) (periplasm) | H2O + Three disacharide linked murein units (tetrapeptide crosslinked tetrapeptide (A2pm->D-ala) & tetrapeptide corsslinked tetrapeptide (A2pm->D-ala)) (middle of chain) => Three disacharide linked murein units (tetrapeptide crosslinked tetrapeptide (A2pm->D-ala), one uncrosslinked tetrapaptide) (middle of chain) | periplasm | - | k141_49_22 | -
Murein lytic transglycosylase (murein4px4p4p) (periplasm) | Three disacharide linked murein units (tetrapeptide crosslinked tetrapeptide (A2pm->D-ala), one uncrosslinked tetrapaptide) (middle of chain) => N-Acetyl-D-glucosamine(anhydrous)N-Acetylmuramyl-tetrapeptide + Two disacharide linked murein units, tetrapeptide corsslinked tetrapeptide (A2pm->D-ala) (middle of chain) | periplasm | - | k141_61_385 | -
Murein D,D-endopeptidase (murein4px4p) (periplasm) | H2O + Two disacharide linked murein units, tetrapeptide corsslinked tetrapeptide (A2pm->D-ala) (middle of chain) => Two linked disacharide tetrapeptide murein units (uncrosslinked, middle of chain) | periplasm | - | k141_49_22 | -
Murein lytic transglycosylase (murein4p4p) (periplasm) | Two linked disacharide tetrapeptide murein units (uncrosslinked, middle of chain) => 2 N-Acetyl-D-glucosamine(anhydrous)N-Acetylmuramyl-tetrapeptide | periplasm | - | k141_61_385 | -
Murein L,D-endopeptidase (murein3px3p) (periplasm) | H2O + Two disacharide linked murein units, tripeptide crosslinked tripeptide (A2pm->A2pm) (middle of chain) => Two linked disacharide tripeptide murein units (uncrosslinked, middle of chain) | periplasm | - | k141_17_10 or k141_19_92 or k141_53_165 | -
Murein lytic transglycosylase (murein3p3p) (periplasm) | Two linked disacharide tripeptide murein units (uncrosslinked, middle of chain) => 2 N-Acetyl-D-glucosamine(anhydrous)N-Acetylmuramyl-tripeptide | periplasm | - | k141_61_385 | -

Genes: k141_34_112, k141_42_37, k141_43_71, k141_15_13, k141_49_22, k141_17_10, k141_19_92, k141_53_165, k141_61_385, k141_19_279